Organism: Mus musculus
Category: Metabolic

## Summary
A triglyceride (TG, triacylglycerol, TAG, or triacylglyceride) is an ester derived from glycerol and three fatty acids. Triglycerides are the main constituents of body fat in humans and other animals, as well as vegetable fat. They are also present in the blood to enable the bidirectional transference of adipose fat and blood glucose from the liver, and are a major component of human skin oils (Wikipedia). De novo biosynthesis of triglycerides is also known as the phosphatidic acid pathway, and it is mainly associated with the liver and adipose tissue. All membrane-localized enzymes are coloured dark green in the image. First, dihydroxyacetone phosphate (or glycerone phosphate) from glycolysis is used by the cytosolic enzyme glycerol-3-phosphate dehydrogenase [NAD(+)] to synthesize sn-glycerol 3-phosphate. Second, the mitochondrial outer membrane enzyme glycerol-3-phosphate acyltransferase esterifies an acyl-group to the sn-1 position of sn-glycerol 3-phosphate to form 1-acyl-sn-glycerol 3-phosphate (lysophosphatidic acid or LPA). The next three steps are localized to the endoplasmic reticulum membrane. The enzyme 1-acyl-sn-glycerol-3-phosphate acyltransferase converts LPA into phosphatidic acid (1,2-diacyl-sn-glycerol 3-phosphate) by esterifying an acyl-group to the sn-2 position of the glycerol backbone. Next, magnesium-dependent phosphatidate phosphatase catalyzes the conversion of phosphatidic acid into diacylglycerol. Last, the enzyme diacylglycerol O-acyltransferase synthesizes triacylglycerol from diacylglycerol and a fatty acyl-CoA.

## Proteins
Diacylglycerol O-acyltransferase 1 (Dgat1, Q9Z2A7); Glycerol-3-phosphate acyltransferase 1, mitochondrial (Gpam, Q61586); Phosphatidate phosphatase LPIN1 (Lpin1, Q91ZP3); 1-acyl-sn-glycerol-3-phosphate acyltransferase beta (Agpat2, Q8K3K7); Glycerol-3-phosphate dehydrogenase [NAD(+)], cytoplasmic (Gpd1, P13707)

## Metabolites
Coenzyme A; DG(16:0/16:0/0:0); Dihydroxyacetone phosphate; Eicosatetraenoyl-CoA; Glycerol 3-phosphate; Hydrogen Ion; LPA(16:0/0:0); NAD; NADH; PA(16:0/16:0); Palmityl-CoA; Phosphate; TG(16:0/16:0/20:4(8Z,11Z,14Z,17Z)); Water

## Steps
1. NADH + Dihydroxyacetone phosphate + Hydrogen Ion => NAD + Glycerol 3-phosphate; catalyst: Glycerol-3-phosphate dehydrogenase [NAD(+)], cytoplasmic (Gpd1)
2. Palmityl-CoA + Glycerol 3-phosphate => Coenzyme A + LPA(16:0/0:0); catalyst: Glycerol-3-phosphate acyltransferase 1, mitochondrial (Gpam)
3. Transport: LPA(16:0/0:0) [Mitochondrial Outer Membrane] => LPA(16:0/0:0) [Endoplasmic Reticulum Membrane]
4. Palmityl-CoA + LPA(16:0/0:0) => Coenzyme A + PA(16:0/16:0); catalyst: 1-acyl-sn-glycerol-3-phosphate acyltransferase beta (Agpat2)
5. Water + PA(16:0/16:0) => DG(16:0/16:0/0:0) + Phosphate; catalyst: Phosphatidate phosphatase LPIN1 (Lpin1)
6. DG(16:0/16:0/0:0) + Eicosatetraenoyl-CoA => Coenzyme A + TG(16:0/16:0/20:4(8Z,11Z,14Z,17Z)); catalyst: Diacylglycerol O-acyltransferase 1 (Dgat1)

## Linked pathways
Glycolysis via Dihydroxyacetone phosphate

Pathway: De Novo Triacylglycerol Biosynthesis TG(16:0/16:0/20:4(8Z,11Z,14Z,17Z)) (SMP0065137, PW066147)